AGORA2 Staphylococcus aureus subsp aureus VRS5: Naphthalene degradation
Organism: Staphylococcus aureus subsp aureus VRS5
3 reactions and 1 gene.

1. salicylate,NADH:oxygen oxidoreductase, EC 1.14.13.1
   4-Hydroxymethylsalicylate + 2 H+ + NADH + O2 => 4-Hydroxymethylcatechol + CO2 + H2O + NAD+  (cytosol)
   Genes: MQI_RS16415

2. salicylate,NADH:oxygen oxidoreductase, EC 1.14.13.1
   2 H+ + m-Cresotic acid + NADH + O2 => 4-Methylcatechol + CO2 + H2O + NAD+  (cytosol)
   Genes: MQI_RS16415

3. salicylate,NADH:oxygen oxidoreductase, EC 1.14.13.1
   3-Methylsalicylate + 2 H+ + NADH + O2 => 3-Methylcatechol + CO2 + H2O + NAD+  (cytosol)
   Genes: MQI_RS16415